Purine metabolism in Streptococcus dysgalactiae subsp. equisimilis
Subsystem of 119602.564 (emmamglass/PATHGENN), a genome-scale metabolic model of Streptococcus dysgalactiae subsp. equisimilis. It holds 79 reactions and 77 genes.
The model file names no subsystems; reactions are grouped by the subsystem or pathway that their identifiers have in BiGG, VMH, KEGG or MetaCyc, so a group may be only a fragment of its pathway.
Identifiers like ntr:B0W44_04475 are KEGG genes, often of other species, which seem to stand in for this genome's matching genes.

- XTP + H2O => XMP + PPi + 2 H+ in the cytosol. XTP pyrophosphohydrolase (EC 3.6.1.-, 3.6.1.19, 3.6.1.66), encoded by ntr:B0W44_04475 or sds:SDEG_0414.
- H2O + NAD + IMP <=> NADH + H+ + XMP in the cytosol. IMP dehydrogenase (EC 1.1.1.205), encoded by psyt:DSAG12_03661 or sdg:SDE12394_10980 or mew:MSWAN_1264.
- ATP + NH3 + XMP => PPi + AMP + 3 H+ + GMP in the cytosol. Gmp Synthetase (EC 6.3.4.1, 6.3.5.2), encoded by sda:GGS_0939.
- ATP + H+ + GMP <=> ADP + GDP in the cytosol. Guanylate Kinase (EC 2.7.4.8), encoded by sds:SDEG_1697.
- NADPH + 2 H+ + GMP => NADP + NH3 + IMP in the cytosol. Inosine-5'-Phosphate:Nadp+ Oxidoreductase (Aminating) (EC 1.6.6.8, 1.7.1.7), encoded by sds:SDEG_0894.
- H2O + IMP <=> Phosphate + Inosine in the cytosol. 5'-AMP nucleotidase (EC 3.1.3.5, 3.1.3.99), encoded by paee:R70331_06225 or bcir:C2I06_22655 or tme:Tmel_0123 or bih:BIP78_1623 or sda:GGS_0797.
- H2O + H+ + Adenosine <=> Inosine + NH3 in the cytosol. Adenosine Deaminase (EC 3.5.4.4), encoded by sda:GGS_0667.
- H2O + Inosine <=> HYXN + beta-D-Ribofuranose in the cytosol. Inosinase (EC 3.2.2.1, 3.2.2.2), encoded by sds:SDEG_0227.
- HYXN + Ribose 1-phosphate => Phosphate + Inosine in the cytosol. Inosine:Phosphate Alpha-D-Ribosyltransferase (EC 2.4.2.1, 2.4.2.15), encoded by sph:MGAS10270_Spy0756 or sds:SDEG_1189.
- HYXN + deoxyribose-1-phosphate => Phosphate + Deoxyinosine in the cytosol. Deoxyinosine:orthophosphate ribosyltransferase (EC 2.4.2.1, 2.4.2.4), encoded by sph:MGAS10270_Spy0756 or sds:SDEG_1189.
- Deoxyadenosine + H2O + H+ <=> Deoxyinosine + NH3 in the cytosol. Deoxyadenosine Aminohydrolase (EC 3.5.4.4), encoded by sda:GGS_0667.
- PRPP + HYXN => PPi + H+ + IMP in the cytosol. Hypoxanthine Phosphoribosyltransferase (EC 2.4.2.8), encoded by sds:SDEG_0014.
- GTP + L-Aspartate + IMP => Phosphate + GDP + 2 H+ + Adenylosuccinate in the cytosol. ADENYLOSUCCINATE-SYNTHASE-RXN (EC 6.3.4.4), encoded by sds:SDEG_0167.
- Adenylosuccinate <=> AMP + Fumarate in the cytosol. 6-N-(1,2-dicarboxyethyl)AMP AMP-lyase (EC 4.3.2.2), encoded by sds:SDEG_0055.
- SAICAR <=> Fumarate + AICAR in the cytosol. 6-N-(1,2-Dicarboxyethyl)Amp Amp-Lyase (EC 4.3.2.2), encoded by sds:SDEG_0055.
- AICAR + 10-Formyltetrahydrofolate <=> FAICAR + Tetrahydrofolate in the cytosol. 10-Formyltetrahydrofolate:5'-phosphoribosyl-5-amino-4- (EC 2.1.2.3), encoded by sda:GGS_0046.
- 10-Formyltetrahydrofolate + GAR <=> H+ + Tetrahydrofolate + N-Formyl-GAR in the cytosol. Phosphoribosylglycinamide Formyltransferase (EC 2.1.2.2), encoded by sdg:SDE12394_00140.
- H2O + ATP + L-Glutamine + N-Formyl-GAR => ADP + Phosphate + L-Glutamate + H+ + 5'-Phosphoribosylformylglycinamidine in the cytosol. Phosphoribosylformylglycinamidine Synthase (EC 6.3.5.3), encoded by sdg:SDE12394_00125.
- 5'-Phosphoribosylformylglycinamidine + ATP <=> AIR + ADP + Phosphate + H+ in the cytosol. Phosphoribosylformylglycinamidine Cyclo-Ligase (EC 6.3.3.1), encoded by ruk:A4V00_16220 or sdc:SDSE_0049 or bpro:PMF13cell1_05378.
- ATP + H2CO3 + AIR => 5-phosphoribosyl-5-carboxyaminoimidazole + ADP + Phosphate + 2 H+ in the cytosol. 5-Amino-1-(5-Phospho-D-Ribosyl)Imidazole:Carbon-Dioxide Ligase (Adp-Forming) (EC 6.3.4.18), encoded by sds:SDEG_0053.
- FAICAR => H2O + IMP in the cytosol. IMP 1,2-hydrolase (decyclizing) (EC 2.1.2.3, 3.5.4.10), encoded by sda:GGS_0046.
- H2O + Guanosine <=> Guanine + beta-D-Ribofuranose in the cytosol. Guanosine ribohydrolase (EC 3.2.2.1), encoded by sds:SDEG_0227.
- Guanine + deoxyribose-1-phosphate => Deoxyguanosine + Phosphate in the cytosol. Deoxyguanosine:orthophosphate ribosyltransferase (EC 2.4.2.1, 2.4.2.4), encoded by sph:MGAS10270_Spy0756 or sds:SDEG_1189.
- Guanine + Ribose 1-phosphate => Phosphate + Guanosine in the cytosol. Purine Nucleoside Phosphorylase (EC 2.4.2.1, 2.4.2.15), encoded by sph:MGAS10270_Spy0756 or sds:SDEG_1189.
- H2O + GMP <=> Phosphate + Guanosine in the cytosol. 5'-AMP nucleotidase (EC 3.1.3.5), encoded by paee:R70331_06225 or bcir:C2I06_22655 or tme:Tmel_0123 or bih:BIP78_1623 or sda:GGS_0797.
- PRPP + Guanine => PPi + H+ + GMP in the cytosol. Diphosphate 5-Phospho-Alpha-D-Ribosyltransferase (EC 2.4.2.22, 2.4.2.7, 2.4.2.8), encoded by syf:Synpcc7942_2454 or sds:SDEG_0014 or sdc:SDSE_0932 or sds:SDEG_1278 or pchi:PC41400_10305.
- H2O + Adenosine <=> Adenine + beta-D-Ribofuranose in the cytosol. N-Ribosyladenine Ribohydrolase (EC 3.2.2.1, 3.2.2.7), encoded by sds:SDEG_0227.
- Phosphate + Adenosine <=> Adenine + Ribose 1-phosphate in the cytosol. Purine Nucleoside Phosphorylase (EC 2.4.2.1), encoded by sph:MGAS10270_Spy0756 or sds:SDEG_1189.
- Adenine + deoxyribose-1-phosphate => Phosphate + Deoxyadenosine in the cytosol. Deoxyadenosine:orthophosphate ribosyltransferase (EC 2.4.2.1), encoded by sph:MGAS10270_Spy0756 or sds:SDEG_1189.
- ATP + Deoxyadenosine <=> ADP + H+ + dAMP in the cytosol. ATP:deoxyadenosine 5'-phosphotransferase (EC 2.7.1.76), encoded by ldb:Ldb2196.
- dAMP + H2O => Phosphate + Deoxyadenosine in the cytosol. 2'-Deoxyadenosine 5'-monophosphate phosphohydrolase (EC 3.1.3.5), encoded by paee:R70331_06225 or bcir:C2I06_22655 or tme:Tmel_0123 or bih:BIP78_1623 or sda:GGS_0797.
- ATP + H+ + dAMP <=> ADP + dADP in the cytosol. Atp:Damp Phosphotransferase (EC 2.7.4.11, 2.7.4.3), encoded by sds:SDEG_0092.
- ADP + trdrd <=> dADP + H2O + trdox in the cytosol. 2'-Deoxyadenosine 5'-diphosphate:oxidized-thioredoxin (EC 1.17.4.1), encoded by aci:ACIAD0724 or sdg:SDE12394_02300 or jpo:G7058_09485 or abi:Aboo_1160 or sds:SDEG_0474 or sdg:SDE12394_07420 or sds:SDEG_1423.
- Phosphoenolpyruvate + H+ + dADP <=> dATP + Pyruvate in the cytosol. dATP:pyruvate 2-O-phosphotransferase (EC 2.7.1.40), encoded by sds:SDEG_1094.
- GDP + Phosphoenolpyruvate + H+ <=> Pyruvate + GTP in the cytosol. GTP:pyruvate 2-O-phosphotransferase (EC 2.7.1.40), encoded by sds:SDEG_1094.
- Phosphoenolpyruvate + H+ + dGDP <=> Pyruvate + dGTP in the cytosol. dATP:pyruvate O2-phosphotransferase (EC 2.7.1.40), encoded by sds:SDEG_1094.
- dGTP + H2O => dGMP + PPi + 2 H+ in the cytosol. 2'-Deoxyguanosine 5'-triphosphate diphosphohydrolase (EC 3.6.1.-, 3.6.1.19), encoded by ntr:B0W44_04475 or sds:SDEG_0414.
- ATP + H+ + dGMP <=> ADP + dGDP in the cytosol. Dgmp Phosphotransferase (EC 2.7.4.12, 2.7.4.8), encoded by sds:SDEG_1697.
- GDP + trdrd <=> dGDP + H2O + trdox in the cytosol. 2'-Deoxyguanosine 5'-diphosphate:oxidized-thioredoxin (EC 1.17.4.1), encoded by aci:ACIAD0724 or sdg:SDE12394_02300 or jpo:G7058_09485 or abi:Aboo_1160 or sds:SDEG_0474 or sdg:SDE12394_07420 or sds:SDEG_1423.
- ATP + dGDP <=> ADP + dGTP in the cytosol. Dgdp Phosphotransferase (EC 2.7.4.6), encoded by sds:SDEG_1223.
- H2O + dGMP => Phosphate + Deoxyguanosine in the cytosol. 2'-Deoxyguanosine 5'-monophosphate phosphohydrolase (EC 3.1.3.5), encoded by paee:R70331_06225 or bcir:C2I06_22655 or tme:Tmel_0123 or bih:BIP78_1623 or sda:GGS_0797.
- ATP + dADP <=> ADP + dATP in the cytosol. Dadp Phosphotransferase (EC 2.7.4.6), encoded by sds:SDEG_1223.
- PRPP + Adenine => PPi + AMP + H+ in the cytosol. ADENPRIBOSYLTRAN-RXN (EC 2.4.2.7, 2.4.2.8), encoded by syf:Synpcc7942_2454 or sds:SDEG_0014 or sds:SDEG_1278.
- XAN + Ribose 1-phosphate => Xanthosine + Phosphate in the cytosol. Xanthosine:Orthophosphate Ribosyltransferase (EC 2.4.2.-, 2.4.2.1), encoded by sph:MGAS10270_Spy0756 or sds:SDEG_1189.
- H2O + Xanthosine <=> D-Ribose + XAN in the cytosol. RXN0-363 (EC 3.2.2.1, 3.2.2.8), encoded by sds:SDEG_0227.
- PRPP + XAN => PPi + H+ + XMP in the cytosol. Xmp:Pyrophosphate Phosphoribosyltransferase (EC 2.4.2.22, 2.4.2.8), encoded by sds:SDEG_0014 or sdc:SDSE_0932 or pchi:PC41400_10305.
- H2O + ATP + L-Glutamine + XMP => PPi + AMP + L-Glutamate + 3 H+ + GMP in the cytosol. GMP synthase (EC 6.3.5.2), encoded by sda:GGS_0939.
- H2O + XMP => Phosphate + Xanthosine in the cytosol. Xanthosine 5'-Phosphate Phosphohydrolase (EC 3.1.3.5), encoded by paee:R70331_06225 or bcir:C2I06_22655 or tme:Tmel_0123 or bih:BIP78_1623 or sda:GGS_0797.
- GTP + H2O => GMP + PPi + 2 H+ in the cytosol. GTP diphosphohydrolase (diphosphate-forming) (EC 3.6.1.19, 3.6.1.8), encoded by ntr:B0W44_04475 or sds:SDEG_0414.
- ATP + GTP <=> AMP + Guanosine 5'-triphosphate,3'-diphosphate + 2 H+ in the cytosol. Gtp Diphosphokinase (EC 2.7.6.5), encoded by sds:SDEG_0886 or sdg:SDE12394_01005.
- H2O + Guanosine 5'-triphosphate,3'-diphosphate => Guanosine 3',5'-bis(diphosphate) + Phosphate + H+ in the cytosol. Guanosine-5'-Triphosphate,3'-Diphosphate Pyrophosphatase (EC 3.6.1.11, 3.6.1.40), encoded by tav:G4V39_10830.
- H2O + Guanosine 3',5'-bis(diphosphate) => PPi + GDP in the cytosol. Guanosine-3',5'-bis(diphosphate) 3'-pyrophosphohydrolase (EC 3.1.7.2), encoded by ral:Rumal_2551 or sdg:SDE12394_01005.
- APS + ATP => Sulfate + AppppA + H+ in the cytosol. APS:ATP adenylyltransferase (EC 2.7.7.53), encoded by mmal:CKJ54_13250.
- ATP + ADP => Phosphate + H+ + AppppA in the cytosol. ADP:ATP adenylyltransferase (EC 2.7.7.53), encoded by mmal:CKJ54_13250.
- 5'-Phosphoribosyl-4-carboxy-5-aminoimidazole + ATP + L-Aspartate => SAICAR + ADP + Phosphate + 2 H+ in the cytosol. Phosphoribosylaminoimidazole-Succinocarboxamide Synthetase (EC 6.3.2.6), encoded by sdc:SDSE_0046.
- 2',3'-Cyclic GMP + H2O <=> Gp + H+ in the cytosol. 2',3'-Cyclic GMP 3'-nucleotidohydrolase (EC 3.1.4.16), encoded by sdg:SDE12394_01000 or bcir:C2I06_22655.
- H2O + Gp => Guanosine + Phosphate in the cytosol. 3'-nucleotidase (GMP) (EC 3.1.3.6), encoded by sdg:SDE12394_01000 or bcir:C2I06_22655.
- 2',3'-Cyclic AMP + H2O <=> 3'-AMP + H+ in the cytosol. 2',3'-Cyclic AMP 3'-nucleotidohydrolase (EC 3.1.4.16), encoded by sdg:SDE12394_01000 or bcir:C2I06_22655.
- H2O + 3'-AMP => Adenosine + Phosphate in the cytosol. 3'-Adenosine monophosphate phosphohydrolase (EC 3.1.3.6), encoded by sdg:SDE12394_01000 or bcir:C2I06_22655.
- H2O + ATP => ADP + Phosphate + H+ in the cytosol. 3.6.4.9-RXN (EC 3.6.1.15, 3.6.1.3, 3.6.1.5), encoded by cbe:Cbei_4802 or saf:SULAZ_1426 or abut:Ami103574_10230 or asan:AWM72_03570 or smn:SMA_1967 or ahz:APS56_08255 or cspu:CGC55_05215 or sda:GGS_1591 or sdg:SDE12394_04765.
- Urate + NADH + O2 + H+ => 5-Hydroxyisourate + H2O + NAD in the cytosol. Urate,Nadh:Oxygen Oxidoreductase (5-Hydroxyisourate Forming) (EC 1.14.13.113), encoded by kgy:EHF36_08190.
- PPi + APS => ATP + Sulfate in the cytosol. Sulfate Adenylyltransferase (EC 2.7.7.4), encoded by bvl:BF3285c1_0489 or rpe:RPE_1761 or cfm:BJL90_12025 or gur:Gura_3828 or fer:FNB15_04195.
- ATP + APS <=> 3-phosphoadenylylsulfate + ADP + H+ in the cytosol. Adenylylsulfate Kinase (EC 2.7.1.25), encoded by bvl:BF3285c1_0489 or rpe:RPE_1761 or cfm:BJL90_12025 or gur:Gura_3828 or fer:FNB15_04195.
- 5'-Phosphoribosyl-4-carboxy-5-aminoimidazole => 5-phosphoribosyl-5-carboxyaminoimidazole + H+ in the cytosol. 5-carboxyamino-1-(5-phospho-D-ribosyl)imidazole carboxymutase (EC 5.4.99.18), encoded by sdc:SDSE_0055.
- ATP => cAMP + PPi + H+ in the cytosol. Adenylate Cyclase, Nucleus (EC 4.6.1.1), encoded by ter:Tery_3412 or rhl:LPU83_pLPU83d0820 or dfl:DFE_0830 or aba:Acid345_2395 or lfs:HFV01_24045 or bof:FQV39_14950 or lst:LSS_10438.
- GTP => cGMP + PPi + H+ in the cytosol. Guanylate Cyclase, Nucleus (EC 4.6.1.1, 4.6.1.2), encoded by ter:Tery_3412 or rhl:LPU83_pLPU83d0820 or dfl:DFE_0830 or aba:Acid345_2395 or lfs:HFV01_24045 or bof:FQV39_14950 or lst:LSS_10438.
- H2O + AMP => Phosphate + Adenosine in the cytosol. 5'-Nucleotidase (EC 3.1.3.5), encoded by paee:R70331_06225 or bcir:C2I06_22655 or tme:Tmel_0123 or bih:BIP78_1623 or sda:GGS_0797.
- ADP + 2 H+ + Carbamoylphosphate => ATP + CO2 + NH3 in the cytosol. ATP:carbamate phosphotransferase (EC 2.7.2.2), encoded by sdg:SDE12394_08015.
- 5-Amino-4-imidazolecarboxyamide + PRPP => AICAR + PPi + H+ in the cytosol. 1-(5'-Phosphoribosyl)-5-Amino-4-Imidazolecarboxamide:Pyrophosphate Phosphoribosyltransferase (EC 2.4.2.7), encoded by syf:Synpcc7942_2454 or sds:SDEG_1278.
- H2O + ADPribose => AMP + 2 H+ + ribose-5-phosphate in the cytosol. Adp-Ribose Pyrophosphatase (EC 3.6.1.-, 3.6.1.13, 3.6.1.21), encoded by sds:SDEG_0485 or pvo:PVOR_12075.
- ATP + AMP + H+ <=> 2 ADP in the cytosol. Adenylokinase (EC 2.7.4.3), encoded by sds:SDEG_0092.
- H2O + L-Glutamine + PRPP => PPi + L-Glutamate + H+ + 5-Phosphoribosylamine in the cytosol. Glutamine Ribosylpyrophosphate 5-Phosphate Amidotransferase (EC 2.4.2.14), encoded by sdc:SDSE_0048.
- 5-Phosphoribosylamine + ATP + Glycine => ADP + Phosphate + H+ + GAR in the cytosol. Phosphoribosylglycinamide Synthetase (EC 6.3.4.13), encoded by sds:SDEG_0051.
- ATP + IDP <=> ADP + ITP in the cytosol. ATP:IDP phosphotransferase (EC 2.7.4.6), encoded by sds:SDEG_1223.
- ITP + H2O => IMP + PPi + 2 H+ in the cytosol. Inosine 5'-triphosphate pyrophosphohydrolase (EC 3.6.1.-, 3.6.1.19, 3.6.1.8), encoded by ntr:B0W44_04475 or sds:SDEG_0414.
- =>. ATP:ADP phosphatransferase, encoded by sds:SDEG_1223. Closed in the default model.
- ATP + GDP <=> ADP + GTP in the cytosol. Gdp Phosphotransferase (EC 2.7.4.6), encoded by sds:SDEG_1223.
- dIDP + ATP <=> dITP + ADP in the cytosol. Atp:Didp Phosphotransferase (EC 2.7.4.6), encoded by sds:SDEG_1223.
- dITP + H2O => dIMP + PPi + 2 H+ in the cytosol. 2'-Deoxyinosine-5'-triphosphate pyrophosphohydrolase (EC 3.6.1.-, 3.6.1.19), encoded by ntr:B0W44_04475 or sds:SDEG_0414.